A KEGG organism pathway
Organism: Stenotrophomonas sp. WZN-1 (Prokaryotes > Bacteria > other Gammaproteobacteria > Stenotrophomonas)
Derived from the reference map by orthology, which does not show that the pathway is active here.

Reaction sequence 1 (genes listed for only part of it):
1. Nitrate => Nitrite. Nitrite + Acceptor + H2O <=> Nitrate + Reduced acceptor (R00798, EC 1.7.99.-). Catalysed by nitrate reductase / nitrite oxidoreductase, alpha subunit: CCR98_11890; nitrate reductase / nitrite oxidoreductase, beta subunit: narH (CCR98_11885); nitrate reductase gamma subunit: narI (CCR98_11875). Alternatively: Nitrate + Hydroquinone <=> Nitrite + Quinone + H2O (R09497, EC 1.7.5.1). Catalysed by nitrate reductase / nitrite oxidoreductase, alpha subunit: CCR98_11890; nitrate reductase / nitrite oxidoreductase, beta subunit: narH; nitrate reductase gamma subunit: narI.
2. Nitrite => Ammonia. Reaction R00787 or R05712. No gene is listed for this step.

Further reactions:
- Ammonia => L-Glutamine. ATP + L-Glutamate + Ammonia <=> ADP + Orthophosphate + L-Glutamine (R00253, EC 6.3.1.2). Catalysed by glutamine synthetase: glnA (CCR98_00520), CCR98_07110.
- L-Glutamate <=> Ammonia. L-Glutamate + NAD+ + H2O <=> 2-Oxoglutarate + Ammonia + NADH + H+ (R00243, EC 1.4.1.2). Catalysed by glutamate dehydrogenase: CCR98_13535.
- L-Glutamate <=> Ammonia. L-Glutamate + NADP+ + H2O <=> 2-Oxoglutarate + Ammonia + NADPH + H+ (R00248, EC 1.4.1.13). Catalysed by glutamate synthase (NADPH) large chain: CCR98_00305; glutamate synthase (NADPH) small chain: CCR98_00300.
- L-Glutamine => L-Glutamate. 2 L-Glutamate + NADP+ <=> L-Glutamine + 2-Oxoglutarate + NADPH + H+ (R00114, EC 1.4.1.13). Catalysed by glutamate synthase (NADPH) large chain: CCR98_00305; glutamate synthase (NADPH) small chain: CCR98_00300.
- CO2 => HCO3-. HCO3- + H+ <=> CO2 + H2O (R10092, EC 4.2.1.1). Catalysed by carbonic anhydrase: CCR98_13475.
- 2-Nitropropane => Nitrite. Ethylnitronate + Oxygen + Reduced FMN <=> Acetaldehyde + Nitrite + FMN + H2O (R00025, EC 1.13.12.16). Catalysed by nitronate monooxygenase: CCR98_06105.

Other genes on the map:
- CCR98_11865: MFS transporter [K02575]
- CCR98_11895: nitrate/nitrite transporter [K02575]

Compounds on the reference map, across all species:
Oxygen; CO2; Ammonia; L-Glutamate; Formate; L-Glutamine; Nitrite; Carbamoyl phosphate; Hydroxylamine; Nitrate; HCO3-; Formamide; Nitric oxide; Nitrogen; Nitrile; Nitrous oxide; Cyanate; Carbamate; Hydrazine; Nitroalkane

The pathway described above: Nitrogen metabolism - Stenotrophomonas sp. WZN-1
KEGG pathway sten00910
Class: Metabolism > Energy metabolism

The biological process of the nitrogen cycle is a complex interplay among different microorganisms catalyzing different reactions, where nitrogen is found in various oxidation states ranging from +5 in nitrate to -3 in ammonia. The core nitrogen cycle involves four reduction pathways and two oxidation pathways. Nitrogen fixation is the process of reducing atmospheric molecular nitrogen to ammonia, a biologically useful reduced form incorporated into amino acids and other vital compounds. The ability of fixing atmospheric nitrogen by the nitrogenase enzyme complex is present in restricted prokaryotes (diazotrophs). The other reduction pathways are assimilatory nitrate reduction and dissimilatory nitrate reduction both for conversion to ammonia, and denitrification. Denitrification is a respiration in which nitrate or nitrite is reduced as a terminal electron acceptor under low oxygen or anoxic conditions, producing gaseous nitrogen compounds (N2, NO and N2O) to the atmosphere. The two oxidation pathways are nitrification and anaerobic ammonium oxidation (anammox). Nitrification is the oxidation of ammonia (NH3) with oxygen into nitrite followed by the oxidation of nitrite into nitrate. The first step is performed by ammonia-oxidizing microorganisms (e.g., Nitrosomonas and Nitrosococcus) and the second step by nitrite-oxidizing microorganisms (e.g., Nitrobacter). Anammox is a biochemical process of oxidizing ammonium (NH4+) into dinitrogen gas (N2) using nitrite as an electron acceptor. It occurs in the anammoxosome, a membrane bound compartment inside the cytoplasm, of anammox bacteria (e.g., Planctomycetes).

Related pathways:
- Arginine biosynthesis; Alanine, aspartate and glutamate metabolism; Cyanoamino acid metabolism; Glyoxylate and dicarboxylate metabolism; Methane metabolism; Other carbon fixation pathways
